One subsystem of G62_carveme (liaochen1988/Deep_learning_metabolomics_Sergei), a genome-scale metabolic model of an organism or community that the file does not name: 5 reactions and 4 genes.
The model file names no subsystems; reactions are grouped by the subsystem or pathway that their identifiers have in BiGG, VMH, KEGG or MetaCyc, so a group may be only a fragment of its pathway.

1. Formate-tetrahydrofolate ligase, EC 6.3.4.3
   ATP + Formate + 5,6,7,8-Tetrahydrofolate -> 10-Formyltetrahydrofolate + ADP + Phosphate  (cytosol)
   Genes: FOGANPOJ_00205
   Rhea 20221, 20222; KEGG R00943; MetaNetX MNXR99672

2. Glycine Cleavage System, EC 1.4.4.2, 1.8.1.4, 2.1.2.10
   Glycine + NAD+ + 5,6,7,8-Tetrahydrofolate -> CO2 + 5,10-Methylenetetrahydrofolate + NADH + Ammonium  (cytosol)
   Genes: FOGANPOJ_00407
   Rhea 27758, 27759; KEGG R01221; MetaNetX MNXR100330

3. 5,10-methylenetetrahydrofolate reductase (NADH), EC 1.5.1.20
   2 H+ + 5,10-Methylenetetrahydrofolate + NADH -> 5-Methyltetrahydrofolate + NAD+  (cytosol)
   Genes: FOGANPOJ_00964
   Rhea 19821, 19822; KEGG R07168; MetaNetX MNXR101751

4. 2-amino-4-hydroxy-6-hydroxymethyldihydropteridine diphosphokinase
   2 Amino 4 hydroxy 6 hydroxymethyl 7 8 dihydropteridine + ATP -> 2 Amino 4 hydroxy 6 hydroxymethyl 7 8 dihydropteridine diphosphate + AMP + H+  (cytosol)
   Genes: FOGANPOJ_01471
   MetaNetX MNXR138523

5. Dihydropteroate synthase, EC 2.5.1.15
   2 Amino 4 hydroxy 6 hydroxymethyl 7 8 dihydropteridine diphosphate + 4-Aminobenzoate -> Dihydropteroate + Diphosphate  (cytosol)
   MetaNetX MNXR143108

Subsystem: Folate Metabolism